TparvaMuguga (maureencarey/paradigm): N-Glycan biosynthesis
Organism: an organism or community that the file does not name
9 reactions and 4 genes.
The model file names no subsystems; reactions are grouped by the subsystem or pathway that their identifiers have in BiGG, VMH, KEGG or MetaCyc, so a group may be only a fragment of its pathway.

1. Trans,trans,cis-geranylgeranyl diphosphate synthase, EC 2.5.1.-
   Farnesyl diphosphate + Isopentenyl diphosphate => Diphosphate + Trans,trans,cis-Geranylgeranyl diphosphate  (cytosol)
   Genes: TP03_0421-t26_1-p1

2. Alpha-1,3-mannosyltransferase (doldpglcnacglcnacmanman)
   PP-Dol(-a1)GlcNAc(4-b1)GlcNAc(4-b1)Man + GDP-D-mannose => PP-Dol(-a1)GlcNAc(4-b1)GlcNAc(4-b1)Man(3-a1)Man + GDP + H+  (cytosol)
   Genes: TP04_0525-t26_1-p1

3. Alpha-1,6-mannosyltransferase (doldpglcnacglcnacman(man)man)
   PP-Dol(-a1)GlcNAc(4-b1)GlcNAc(4-b1)Man(3-a1)Man + GDP-D-mannose => PP-Dol(-a1)GlcNAc(4-b1)GlcNAc(4-b1)Man[(6-a1)Man](3-a1)Man + GDP + H+  (cytosol)
   Genes: TP04_0525-t26_1-p1

4. Alpha-1,2-mannosyltransferase (doldpglcnacglcnacman(man)manman)
   PP-Dol(-a1)GlcNAc(4-b1)GlcNAc(4-b1)Man[(6-a1)Man](3-a1)Man + GDP-D-mannose => PP-Dol(-a1)GlcNAc(4-b1)GlcNAc(4-b1)Man[(6-a1)Man](3-a1)Man(2-a1)Man + GDP + H+  (cytosol)
   Genes: TP04_0525-t26_1-p1

5. Alpha-1,2-mannosyltransferase (doldpglcnacglcnacman(man)manmanman)
   PP-Dol(-a1)GlcNAc(4-b1)GlcNAc(4-b1)Man[(6-a1)Man](3-a1)Man(2-a1)Man + GDP-D-mannose => PP-Dol(-a1)GlcNAc(4-b1)GlcNAc(4-b1)Man[(6-a1)Man](3-a1)Man(2-a1)Man(2-a1)Man + GDP + H+  (cytosol)
   Genes: TP04_0525-t26_1-p1

6. Alpha-1,2-mannosyltransferase (doldpglcnacglcnacman(man(manman)manman)manmanman)
   PP-Dol(-a1)GlcNAc(4-b1)GlcNAc(4-b1)Man[(6-a1)Man[(6-a1)Man](3-a1)Man(2-a1)Man](3-a1)Man(2-a1)Man(2-a1)Man + Dolichyl phosphate D mannose => PP-Dol(-a1)GlcNAc(4-b1)GlcNAc(4-b1)Man[(6-a1)Man[(6-a1)Man(2-a1)Man](3-a1)Man(2-a1)Man](3-a1)Man(2-a1)Man(2-a1)Man + Dolichol phosphate C15H27O4P + H+  (cytosol)
   Genes: TP04_0525-t26_1-p1

7. UDP-GlcNAc:dolichyl-phosphate N-acetylglucosaminephosphotransferase
   Dolichol phosphate C15H27O4P + 2 H+ + UDP-N-acetyl-D-glucosamine => PP-Dol(-a1)GlcNAc + UMP  (cytosol)
   Genes: TP01_0118-t26_1-p1

8. Dolichyl-phosphate beta-D-mannosyltransferase
   Dolichol phosphate C15H27O4P + GDP-D-mannose => Dolichyl phosphate D mannose + GDP  (cytosol)
   Genes: TP02_0741-t26_1-p1

9. Alpha-1,2-mannosyltransferase (doldpglcnacglcnacman(manmanman)manmanman)
   PP-Dol(-a1)GlcNAc(4-b1)GlcNAc(4-b1)Man[(6-a1)Man(3-a1)Man](3-a1)Man(2-a1)Man(2-a1)Man + Dolichyl phosphate D mannose => PP-Dol(-a1)GlcNAc(4-b1)GlcNAc(4-b1)Man[(6-a1)Man(3-a1)Man(2-a1)Man](3-a1)Man(2-a1)Man(2-a1)Man + Dolichol phosphate C15H27O4P + H+  (cytosol)
   Genes: TP04_0525-t26_1-p1

Genes: TP03_0421-t26_1-p1, TP04_0525-t26_1-p1, TP01_0118-t26_1-p1, TP02_0741-t26_1-p1